One subsystem of EMBL GEMs Rubrobacter aplysinae RV113, a genome-scale metabolic model of Rubrobacter aplysinae RV113: 3 reactions and 1 gene.
The model file names no subsystems; reactions are grouped by the subsystem or pathway that their identifiers have in BiGG, VMH, KEGG or MetaCyc, so a group may be only a fragment of its pathway.

reaction | equation | compartment | EC | gene rule | PMID
Palmitoyl CoA desaturase  n C160CoA   n C161CoA | H+ + Nicotinamide adenine dinucleotide phosphate - reduced + O2 + Palmitoyl-CoA (n-C16:0CoA) → 2 H2O + Hexadecenoyl-CoA (n-C16:1CoA) + Nicotinamide adenine dinucleotide phosphate | cytosol | 1.14.19.1 | WP_047863803.1 | -
Fatty acid oxidation (octadecanoate) | ATP + 9 Coenzyme A + 8 Flavin adenine dinucleotide oxidized + 8 H2O + 8 Nicotinamide adenine dinucleotide + Octadecanoate (n-C18:0) → 9 Acetyl-CoA + AMP + 8 Flavin adenine dinucleotide reduced + 8 H+ + 8 Nicotinamide adenine dinucleotide - reduced + Diphosphate | cytosol | - | - | -
FAS200 | 3 H+ + Malonyl-CoA + 2 Nicotinamide adenine dinucleotide phosphate - reduced + Octadecanoate (n-C18:0) → CO2 + Coenzyme A + H2O + 2 Nicotinamide adenine dinucleotide phosphate + Arachidic acid | cytosol | - | - | -

Subsystem: Fatty Acid Metabolism